AGORA2 Enterococcus faecium HF50203: NAD metabolism
Organism: Enterococcus faecium HF50203
10 reactions and 8 genes.

1. NAD Kinase, EC 2.7.1.23
   ATP + Nicotinamide adenine dinucleotide => ADP + proton + Nicotinamide adenine dinucleotide phosphate  (cytosol)
   Genes: SS9_RS05895

2. NAD kinase (dTTP), EC 2.7.1.23
   dTTP + Nicotinamide adenine dinucleotide => dTDP + proton + Nicotinamide adenine dinucleotide phosphate  (cytosol)
   Genes: SS9_RS05895

3. NADH peroxidase
   Hydrogen peroxide + proton + Nicotinamide adenine dinucleotide - reduced => 2 Water + Nicotinamide adenine dinucleotide  (cytosol)
   Genes: SS9_RS04840

4. Purine-Nucleoside Phosphorylase, EC 2.4.2.-, 2.4.2.1
   hydrogenphosphate + N-Ribosylnicotinamide <=> proton + Nicotinamide + alpha-D-Ribose 1-phosphate  (cytosol)
   Genes: SS9_RS03520 or SS9_RS03525

5. nicotinamidase, EC 3.5.1.19
   Water + Nicotinamide => Nicotinate + Ammonium  (cytosol)
   Genes: SS9_RS14775

6. NAPRTase, EC 2.4.2.11
   proton + Nicotinate + 5-Phospho-alpha-D-ribose 1-diphosphate => Nicotinate D-ribonucleotide + Diphosphate  (cytosol)
   Genes: SS9_RS06280

7. Nicotinate-Nucleotide Adenylyltransferase, EC 2.7.7.1, 2.7.7.18
   ATP + proton + Nicotinate D-ribonucleotide => Deamino-NAD+ + Diphosphate  (cytosol)
   Genes: 1157483.3.997_4.peg

8. NAD synthase (nh3), EC 6.3.1.5, 6.3.5.1
   ATP + Deamino-NAD+ + Ammonium => AMP + proton + Nicotinamide adenine dinucleotide + Diphosphate  (cytosol)
   Genes: 1157483.3.626.peg

9. Nicotinate-nucleotide dimethylbenzimidazole phosphoribosyltransferase, EC 2.4.2.21
   5,6-Dimethylbenzimidazole + Nicotinate D-ribonucleotide => N1-(5-Phospho-alpha-D-ribosyl)-5,6-dimethylbenzimidazole + proton + Nicotinate  (cytosol)

10. nucleotide phosphatase, EC 2.4.2.1
   proton + Nicotinate + alpha-D-Ribose 1-phosphate <=> Nicotinate D-ribonucleoside + hydrogenphosphate  (cytosol)
   Genes: SS9_RS03525 or SS9_RS03520

Genes: SS9_RS05895, 1157483.3.626.peg, SS9_RS06280, SS9_RS14775, 1157483.3.997_4.peg, SS9_RS03525, SS9_RS03520, SS9_RS04840